# Fatty acid metabolism - Leptospira kmetyi
KEGG pathway lkm01212
Organism: Leptospira kmetyi (Prokaryotes > Bacteria > Spirochaetota > Leptospira)
The steps and any description are KEGG's general ones. This genome's genes are matched to them by orthology.
Class: Pathway map

Fatty acid biosynthesis, elongation (module M00083, complete in this genome)
1. Acetyl-[acyl-carrier protein] + Malonyl-[acyl-carrier protein] => Acetoacetyl-[acp]. Acetyl-[acyl-carrier protein] + Malonyl-[acyl-carrier protein] <=> Acetoacetyl-[acp] + CO2 + Acyl-carrier protein (R04355, EC 2.3.1.179, 2.3.1.86). Catalysed by fatty acid synthase subunit alpha, fungi type: EFP84_19320; 3-oxoacyl-[acyl-carrier-protein] synthase II: EFP84_06400.
2. Acetoacetyl-[acp] => (3R)-3-Hydroxybutanoyl-[acyl-carrier protein]. (3R)-3-Hydroxybutanoyl-[acyl-carrier protein] + NADP+ <=> Acetoacetyl-[acp] + NADPH + H+ (R04533, EC 1.1.1.100, 2.3.1.86). Catalysed by 3-oxoacyl-[acyl-carrier protein] reductase: EFP84_02620, EFP84_06185, EFP84_08055, EFP84_10955, fabG (EFP84_16390); fatty acid synthase subunit alpha, fungi type: EFP84_19320.
3. (3R)-3-Hydroxybutanoyl-[acyl-carrier protein] => But-2-enoyl-[acyl-carrier protein]. Reaction R04428. No gene is listed for this step.
4. But-2-enoyl-[acyl-carrier protein] => Butyryl-[acp]. Reaction R04429 or R04430. No gene is listed for this step.
5. Butyryl-[acp] + Malonyl-[acyl-carrier protein] => 3-Oxohexanoyl-[acp]. Butyryl-[acp] + Malonyl-[acyl-carrier protein] <=> 3-Oxohexanoyl-[acp] + CO2 + Acyl-carrier protein (R04952, EC 2.3.1.179, 2.3.1.86). Catalysed by fatty acid synthase subunit alpha, fungi type: EFP84_19320; 3-oxoacyl-[acyl-carrier-protein] synthase II: EFP84_06400.
6. 3-Oxohexanoyl-[acp] => (3R)-3-Hydroxyhexanoyl-[acyl-carrier protein]. (3R)-3-Hydroxyhexanoyl-[acyl-carrier protein] + NADP+ <=> 3-Oxohexanoyl-[acp] + NADPH + H+ (R04953, EC 1.1.1.100, 2.3.1.86). Catalysed by 3-oxoacyl-[acyl-carrier protein] reductase: EFP84_02620, EFP84_06185, EFP84_08055, EFP84_10955, fabG; fatty acid synthase subunit alpha, fungi type: EFP84_19320.
7. (3R)-3-Hydroxyhexanoyl-[acyl-carrier protein] => trans-Hex-2-enoyl-[acp]. Reaction R04954. No gene is listed for this step.
8. trans-Hex-2-enoyl-[acp] => Hexanoyl-[acp]. Reaction R04955 or R04956. No gene is listed for this step.
9. Hexanoyl-[acp] + Malonyl-[acyl-carrier protein] => 3-Oxooctanoyl-[acp]. Hexanoyl-[acp] + Malonyl-[acyl-carrier protein] <=> 3-Oxooctanoyl-[acp] + CO2 + Acyl-carrier protein (R04957, EC 2.3.1.179, 2.3.1.86). Catalysed by fatty acid synthase subunit alpha, fungi type: EFP84_19320; 3-oxoacyl-[acyl-carrier-protein] synthase II: EFP84_06400.
10. 3-Oxooctanoyl-[acp] => (3R)-3-Hydroxyoctanoyl-[acyl-carrier protein]. (3R)-3-Hydroxyoctanoyl-[acyl-carrier protein] + NADP+ <=> 3-Oxooctanoyl-[acp] + NADPH + H+ (R04536, EC 1.1.1.100, 2.3.1.86). Catalysed by 3-oxoacyl-[acyl-carrier protein] reductase: EFP84_02620, EFP84_06185, EFP84_08055, EFP84_10955, fabG; fatty acid synthase subunit alpha, fungi type: EFP84_19320.
11. (3R)-3-Hydroxyoctanoyl-[acyl-carrier protein] => trans-Oct-2-enoyl-[acp]. Reaction R04537. No gene is listed for this step.
12. trans-Oct-2-enoyl-[acp] => Octanoyl-[acp]. Reaction R04958 or R04959. No gene is listed for this step.
13. Octanoyl-[acp] + Malonyl-[acyl-carrier protein] => 3-Oxodecanoyl-[acp]. Octanoyl-[acp] + Malonyl-[acyl-carrier protein] <=> 3-Oxodecanoyl-[acp] + CO2 + Acyl-carrier protein (R04960, EC 2.3.1.179, 2.3.1.86). Catalysed by fatty acid synthase subunit alpha, fungi type: EFP84_19320; 3-oxoacyl-[acyl-carrier-protein] synthase II: EFP84_06400.
14. 3-Oxodecanoyl-[acp] => (3R)-3-Hydroxydecanoyl-[acyl-carrier protein]. (3R)-3-Hydroxydecanoyl-[acyl-carrier protein] + NADP+ <=> 3-Oxodecanoyl-[acp] + NADPH (R04534, EC 1.1.1.100, 2.3.1.86). Catalysed by 3-oxoacyl-[acyl-carrier protein] reductase: EFP84_02620, EFP84_06185, EFP84_08055, EFP84_10955, fabG; fatty acid synthase subunit alpha, fungi type: EFP84_19320.
15. (3R)-3-Hydroxydecanoyl-[acyl-carrier protein] => trans-Dec-2-enoyl-[acp]. Reaction R04535. No gene is listed for this step.
16. trans-Dec-2-enoyl-[acp] => Decanoyl-[acp]. Reaction R04961 or R04962. No gene is listed for this step.
17. Decanoyl-[acp] + Malonyl-[acyl-carrier protein] => 3-Oxododecanoyl-[acp]. Decanoyl-[acp] + Malonyl-[acyl-carrier protein] <=> 3-Oxododecanoyl-[acp] + CO2 + Acyl-carrier protein (R04963, EC 2.3.1.179, 2.3.1.86). Catalysed by fatty acid synthase subunit alpha, fungi type: EFP84_19320; 3-oxoacyl-[acyl-carrier-protein] synthase II: EFP84_06400.
18. 3-Oxododecanoyl-[acp] => (3R)-3-Hydroxydodecanoyl-[acyl-carrier protein]. (3R)-3-Hydroxydodecanoyl-[acyl-carrier protein] + NADP+ <=> 3-Oxododecanoyl-[acp] + NADPH + H+ (R04964, EC 1.1.1.100, 2.3.1.86). Catalysed by 3-oxoacyl-[acyl-carrier protein] reductase: EFP84_02620, EFP84_06185, EFP84_08055, EFP84_10955, fabG; fatty acid synthase subunit alpha, fungi type: EFP84_19320.
19. (3R)-3-Hydroxydodecanoyl-[acyl-carrier protein] => trans-Dodec-2-enoyl-[acp]. Reaction R04965. No gene is listed for this step.
20. trans-Dodec-2-enoyl-[acp] => Dodecanoyl-[acyl-carrier protein]. Reaction R04724 or R04725. No gene is listed for this step.
21. Dodecanoyl-[acyl-carrier protein] + Malonyl-[acyl-carrier protein] => 3-Oxotetradecanoyl-[acp]. Dodecanoyl-[acyl-carrier protein] + Malonyl-[acyl-carrier protein] <=> 3-Oxotetradecanoyl-[acp] + CO2 + Acyl-carrier protein (R04726, EC 2.3.1.179, 2.3.1.86). Catalysed by fatty acid synthase subunit alpha, fungi type: EFP84_19320; 3-oxoacyl-[acyl-carrier-protein] synthase II: EFP84_06400.
22. 3-Oxotetradecanoyl-[acp] => (3R)-3-Hydroxytetradecanoyl-[acyl-carrier protein]. (3R)-3-Hydroxytetradecanoyl-[acyl-carrier protein] + NADP+ <=> 3-Oxotetradecanoyl-[acp] + NADPH + H+ (R04566, EC 1.1.1.100, 2.3.1.86). Catalysed by 3-oxoacyl-[acyl-carrier protein] reductase: EFP84_02620, EFP84_06185, EFP84_08055, EFP84_10955, fabG; fatty acid synthase subunit alpha, fungi type: EFP84_19320.
23. (3R)-3-Hydroxytetradecanoyl-[acyl-carrier protein] => trans-Tetradec-2-enoyl-[acp]. Reaction R04568. No gene is listed for this step.
24. trans-Tetradec-2-enoyl-[acp] => Tetradecanoyl-[acp]. Reaction R04966 or R04967. No gene is listed for this step.
25. Tetradecanoyl-[acp] + Malonyl-[acyl-carrier protein] => 3-Oxohexadecanoyl-[acp]. Tetradecanoyl-[acp] + Malonyl-[acyl-carrier protein] <=> 3-Oxohexadecanoyl-[acp] + CO2 + Acyl-carrier protein (R04968, EC 2.3.1.179, 2.3.1.86). Catalysed by fatty acid synthase subunit alpha, fungi type: EFP84_19320; 3-oxoacyl-[acyl-carrier-protein] synthase II: EFP84_06400.
26. 3-Oxohexadecanoyl-[acp] => (3R)-3-Hydroxypalmitoyl-[acyl-carrier protein]. (3R)-3-Hydroxypalmitoyl-[acyl-carrier protein] + NADP+ <=> 3-Oxohexadecanoyl-[acp] + NADPH + H+ (R04543, EC 1.1.1.100, 2.3.1.86). Catalysed by 3-oxoacyl-[acyl-carrier protein] reductase: EFP84_02620, EFP84_06185, EFP84_08055, EFP84_10955, fabG; fatty acid synthase subunit alpha, fungi type: EFP84_19320.
27. (3R)-3-Hydroxypalmitoyl-[acyl-carrier protein] => trans-Hexadec-2-enoyl-[acp]. Reaction R04544. No gene is listed for this step.
28. trans-Hexadec-2-enoyl-[acp] => Hexadecanoyl-[acp]. Reaction R04969 or R04970. No gene is listed for this step.

beta-Oxidation (module M00087, partly present)
1. Palmitoyl-CoA => trans-Hexadec-2-enoyl-CoA. Palmitoyl-CoA + FAD <=> trans-Hexadec-2-enoyl-CoA + FADH2 (R01279, EC 1.3.8.7). Catalysed by acyl-CoA dehydrogenase: EFP84_00510, EFP84_06995, EFP84_09100, EFP84_14980, EFP84_15395.
2. trans-Hexadec-2-enoyl-CoA <=> (S)-3-Hydroxyhexadecanoyl-CoA. Reaction R04738. No gene is listed for this step.
3. (S)-3-Hydroxyhexadecanoyl-CoA <=> 3-Oxopalmitoyl-CoA. Reaction R04737. No gene is listed for this step.
4. 3-Oxopalmitoyl-CoA <=> Tetradecanoyl-CoA + Acetyl-CoA. Tetradecanoyl-CoA + Acetyl-CoA <=> CoA + 3-Oxopalmitoyl-CoA (R03991, EC 2.3.1.16). Catalysed by acetyl-CoA acyltransferase: EFP84_03930, EFP84_11975.
5. Tetradecanoyl-CoA => trans-Tetradec-2-enoyl-CoA. Tetradecanoyl-CoA + FAD <=> trans-Tetradec-2-enoyl-CoA + FADH2 (R03990, EC 1.3.8.7). Catalysed by acyl-CoA dehydrogenase: EFP84_00510, EFP84_06995, EFP84_09100, EFP84_14980, EFP84_15395.
6. trans-Tetradec-2-enoyl-CoA <=> (S)-3-Hydroxytetradecanoyl-CoA. Reaction R04740. No gene is listed for this step.
7. (S)-3-Hydroxytetradecanoyl-CoA <=> 3-Oxotetradecanoyl-CoA. Reaction R04739. No gene is listed for this step.
8. 3-Oxotetradecanoyl-CoA <=> Lauroyl-CoA + Acetyl-CoA. Lauroyl-CoA + Acetyl-CoA <=> CoA + 3-Oxotetradecanoyl-CoA (R03858, EC 2.3.1.16). Catalysed by acetyl-CoA acyltransferase: EFP84_03930, EFP84_11975.
9. Lauroyl-CoA => 2-trans-Dodecenoyl-CoA. Lauroyl-CoA + FAD <=> 2-trans-Dodecenoyl-CoA + FADH2 (R03857, EC 1.3.8.7). Catalysed by acyl-CoA dehydrogenase: EFP84_00510, EFP84_06995, EFP84_09100, EFP84_14980, EFP84_15395.
10. 2-trans-Dodecenoyl-CoA <=> (S)-3-Hydroxydodecanoyl-CoA. Reaction R04170. No gene is listed for this step.
11. (S)-3-Hydroxydodecanoyl-CoA <=> 3-Oxododecanoyl-CoA. Reaction R04741. No gene is listed for this step.
12. 3-Oxododecanoyl-CoA <=> Decanoyl-CoA + Acetyl-CoA. Decanoyl-CoA + Acetyl-CoA <=> CoA + 3-Oxododecanoyl-CoA (R04742, EC 2.3.1.16). Catalysed by acetyl-CoA acyltransferase: EFP84_03930, EFP84_11975.
13. Decanoyl-CoA => trans-Dec-2-enoyl-CoA. Decanoyl-CoA + FAD <=> trans-Dec-2-enoyl-CoA + FADH2 (R04754, EC 1.3.8.7). Catalysed by acyl-CoA dehydrogenase: EFP84_00510, EFP84_06995, EFP84_09100, EFP84_14980, EFP84_15395.
14. trans-Dec-2-enoyl-CoA <=> (S)-Hydroxydecanoyl-CoA. Reaction R04744. No gene is listed for this step.
15. (S)-Hydroxydecanoyl-CoA <=> 3-Oxodecanoyl-CoA. Reaction R04743. No gene is listed for this step.
16. 3-Oxodecanoyl-CoA <=> Octanoyl-CoA + Acetyl-CoA. Octanoyl-CoA + Acetyl-CoA <=> CoA + 3-Oxodecanoyl-CoA (R03778, EC 2.3.1.16). Catalysed by acetyl-CoA acyltransferase: EFP84_03930, EFP84_11975.
17. Octanoyl-CoA => trans-Oct-2-enoyl-CoA. Octanoyl-CoA + FAD <=> trans-Oct-2-enoyl-CoA + FADH2 (R03777, EC 1.3.8.7). Catalysed by acyl-CoA dehydrogenase: EFP84_00510, EFP84_06995, EFP84_09100, EFP84_14980, EFP84_15395.
18. trans-Oct-2-enoyl-CoA <=> (S)-3-Hydroxyoctanoyl-CoA. Reaction R04746. No gene is listed for this step.
19. (S)-3-Hydroxyoctanoyl-CoA <=> 3-Oxooctanoyl-CoA. Reaction R04745. No gene is listed for this step.
20. 3-Oxooctanoyl-CoA <=> Hexanoyl-CoA + Acetyl-CoA. Hexanoyl-CoA + Acetyl-CoA <=> CoA + 3-Oxooctanoyl-CoA (R04747, EC 2.3.1.16). Catalysed by acetyl-CoA acyltransferase: EFP84_03930, EFP84_11975.
21. Hexanoyl-CoA => trans-Hex-2-enoyl-CoA. Hexanoyl-CoA + FAD <=> trans-Hex-2-enoyl-CoA + FADH2 (R04751, EC 1.3.8.7). Catalysed by acyl-CoA dehydrogenase: EFP84_00510, EFP84_06995, EFP84_09100, EFP84_14980, EFP84_15395.
22. trans-Hex-2-enoyl-CoA <=> (S)-Hydroxyhexanoyl-CoA. Reaction R04749. No gene is listed for this step.
23. (S)-Hydroxyhexanoyl-CoA <=> 3-Oxohexanoyl-CoA. Reaction R04748. No gene is listed for this step.
24. 3-Oxohexanoyl-CoA <=> Butanoyl-CoA + Acetyl-CoA. Acetyl-CoA + Butanoyl-CoA <=> CoA + 3-Oxohexanoyl-CoA (R01177, EC 2.3.1.16, 2.3.1.9). Catalysed by acetyl-CoA C-acetyltransferase: EFP84_06740, EFP84_09970, EFP84_14065; acetyl-CoA acyltransferase: EFP84_03930, EFP84_11975.
25. Butanoyl-CoA <=> Crotonoyl-CoA. Butanoyl-CoA + FAD <=> FADH2 + Crotonoyl-CoA (R01175, EC 1.3.8.7). Catalysed by acyl-CoA dehydrogenase: EFP84_00510, EFP84_06995, EFP84_09100, EFP84_14980, EFP84_15395.
26. Crotonoyl-CoA <=> (S)-3-Hydroxybutanoyl-CoA. Reaction R03026. No gene is listed for this step.
27. (S)-3-Hydroxybutanoyl-CoA <=> Acetoacetyl-CoA. Reaction R01975. No gene is listed for this step.
28. Acetoacetyl-CoA <=> Acetyl-CoA. 2 Acetyl-CoA <=> CoA + Acetoacetyl-CoA (R00238, EC 2.3.1.16, 2.3.1.9). Catalysed by acetyl-CoA C-acetyltransferase: EFP84_06740, EFP84_09970, EFP84_14065; acetyl-CoA acyltransferase: EFP84_03930, EFP84_11975.

Further reactions
Acetyl-CoA + Malonyl-[acyl-carrier protein] => Acetoacetyl-[acp]. Acetyl-CoA + Malonyl-[acyl-carrier protein] <=> Acetoacetyl-[acp] + CoA + CO2 (R10707, EC 2.3.1.180). Catalysed by 3-oxoacyl-[acyl-carrier-protein] synthase III: EFP84_06430.
Hexadecanoic acid => Palmitoyl-CoA. ATP + Hexadecanoic acid + CoA <=> AMP + Palmitoyl-CoA + Diphosphate (R01280, EC 6.2.1.3). Catalysed by long-chain-fatty-acid---CoA ligase: EFP84_01475, EFP84_02560, EFP84_10035, EFP84_11340, EFP84_11960, EFP84_14445, EFP84_18625, EFP84_19295.
Hexadecanoyl-[acp] => 3-Oxostearoyl-[acp]. Hexadecanoyl-[acp] + Malonyl-[acyl-carrier protein] <=> 3-Oxostearoyl-[acp] + Acyl-carrier protein + CO2 (R07762, EC 2.3.1.179). Catalysed by 3-oxoacyl-[acyl-carrier-protein] synthase II: EFP84_06400.
3-Oxostearoyl-[acp] => (3R)-3-Hydroxyoctadecanoyl-[acyl-carrier protein]. 3-Oxostearoyl-[acp] + NADPH + H+ <=> (3R)-3-Hydroxyoctadecanoyl-[acyl-carrier protein] + NADP+ (R07763, EC 1.1.1.100). Catalysed by 3-oxoacyl-[acyl-carrier protein] reductase: EFP84_02620, EFP84_06185, EFP84_08055, EFP84_10955, fabG.
Links Stearoyl-CoA and Oleoyl-CoA. Stearoyl-CoA + 2 Ferrocytochrome b5 + Oxygen + 2 H+ <=> Oleoyl-CoA + 2 Ferricytochrome b5 + 2 H2O (R02222, EC 1.14.19.1). Catalysed by stearoyl-CoA desaturase (Delta-9 desaturase): EFP84_04585, EFP84_09125, EFP84_19425.

Modules complete in this genome
beta-Oxidation, acyl-CoA synthesis (M00086)
Fatty acid biosynthesis, elongation (M00083)
